A KEGG organism pathway
Organism: Cupriavidus necator N-1 (Prokaryotes > Bacteria > Betaproteobacteria > Cupriavidus)
The steps and any description are KEGG's general ones. This genome's genes are matched to them by orthology.

[Reaction sequence 1]
1. Catechol => 2-Hydroxymuconate semialdehyde. Catechol + Oxygen <=> 2-Hydroxymuconate semialdehyde (R00816, EC 1.13.11.2). Catalysed by catechol 2,3-dioxygenase: dmpB (CNE_2c04920), CNE_BB2p02130.
2. 2-Hydroxymuconate semialdehyde => 2-Hydroxymuconate. 2-Hydroxymuconate semialdehyde + NAD+ + H2O <=> 2-Hydroxymuconate + NADH + H+ (R02762, EC 1.2.1.85). Catalysed by aminomuconate-semialdehyde/2-hydroxymuconate-6-semialdehyde dehydrogenase: dmpC (CNE_2c04930), dmpC1 (CNE_BB1p12000), dmpC2 (CNE_BB1p13290).
3. 2-Hydroxymuconate <=> gamma-Oxalocrotonate (R03966, EC 5.3.2.6). Catalysed by 4-oxalocrotonate tautomerase: CNE_1c26530, CNE_1c31390, dmpI (CNE_2c04960), CNE_BB1p11970, CNE_BB1p13260.
4. gamma-Oxalocrotonate => 2-Hydroxy-2,4-pentadienoate. gamma-Oxalocrotonate <=> 2-Hydroxy-2,4-pentadienoate + CO2 (R02602, EC 4.1.1.77). Catalysed by 2-oxo-3-hexenedioate decarboxylase: dmpH (CNE_2c04950), xylI (CNE_BB1p11980), dmpH (CNE_BB1p13270).
5. 2-Hydroxy-2,4-pentadienoate => 4-Hydroxy-2-oxopentanoate. 2-Hydroxy-2,4-pentadienoate + H2O <=> 4-Hydroxy-2-oxopentanoate (R02601, EC 4.2.1.80). Catalysed by 2-keto-4-pentenoate hydratase: mhpD2 (CNE_1c17860), CNE_2c11350; 2-oxopent-4-enoate/cis-2-oxohex-4-enoate hydratase: mhpD (CNE_2c04940), xylJ2 (CNE_2c05420), xylJ1 (CNE_BB1p11990), xylJ2 (CNE_BB1p13280).
6. 4-Hydroxy-2-oxopentanoate => Pyruvate + Acetaldehyde. Acetaldehyde + Pyruvate <=> 4-Hydroxy-2-oxopentanoate (R00750, EC 4.1.3.39). Catalysed by 4-hydroxy 2-oxovalerate aldolase: CNE_1c17880, mhpE (CNE_2c04980), CNE_BB1p11950, CNE_BB1p13240; 4-hydroxy-2-oxovalerate/4-hydroxy-2-oxohexanoate aldolase: bpHI (CNE_2c05400).
7. Acetaldehyde => Acetyl-CoA. Acetaldehyde + CoA + NAD+ <=> Acetyl-CoA + NADH + H+ (R00228, EC 1.2.1.10). Catalysed by acetaldehyde dehydrogenase: CNE_1c17870, mhpF (CNE_2c04970), mhpF1 (CNE_BB1p11960), mhpF2 (CNE_BB1p13250); acetaldehyde/propanal dehydrogenase: CNE_2c05410.
8. New starting compound: 4-Methylcatechol => 2-Hydroxy-5-methyl-cis,cis-muconic semialdehyde. 4-Methylcatechol + Oxygen <=> 2-Hydroxy-5-methyl-cis,cis-muconic semialdehyde (R05295, EC 1.13.11.2). Catalysed by catechol 2,3-dioxygenase: dmpB, CNE_BB2p02130.
9. 2-Hydroxy-5-methyl-cis,cis-muconic semialdehyde => 2-Hydroxy-5-methyl-cis,cis-muconate. 2-Hydroxy-5-methyl-cis,cis-muconic semialdehyde + NAD+ + H2O <=> 2-Hydroxy-5-methyl-cis,cis-muconate + NADH + H+ (R05353, EC 1.2.1.85). Catalysed by aminomuconate-semialdehyde/2-hydroxymuconate-6-semialdehyde dehydrogenase: dmpC, dmpC1, dmpC2.
10. 2-Hydroxy-5-methyl-cis,cis-muconate <=> 2-Oxo-5-methyl-cis-muconate (R05389, EC 5.3.2.6). Catalysed by 4-oxalocrotonate tautomerase: CNE_1c26530, CNE_1c31390, dmpI, CNE_BB1p11970, CNE_BB1p13260.
11. 2-Oxo-5-methyl-cis-muconate => 2-Hydroxy-cis-hex-2,4-dienoate. 2-Oxo-5-methyl-cis-muconate <=> 2-Hydroxy-cis-hex-2,4-dienoate + CO2 (R05374, EC 4.1.1.77). Catalysed by 2-oxo-3-hexenedioate decarboxylase: dmpH, xylI.
12. 2-Hydroxy-cis-hex-2,4-dienoate => 4-Hydroxy-2-oxohexanoic acid. 2-Hydroxy-cis-hex-2,4-dienoate + H2O <=> 4-Hydroxy-2-oxohexanoic acid (R05864, EC 4.2.1.132). Catalysed by 2-oxopent-4-enoate/cis-2-oxohex-4-enoate hydratase: mhpD, xylJ2, xylJ1.
13. 4-Hydroxy-2-oxohexanoic acid => Pyruvate + Propanal. Propanal + Pyruvate <=> 4-Hydroxy-2-oxohexanoic acid (R05298, EC 4.1.3.43). Catalysed by 4-hydroxy-2-oxovalerate/4-hydroxy-2-oxohexanoate aldolase: bpHI.
14. Propanal => Propanoyl-CoA. Propanal + NAD+ + CoA <=> Propanoyl-CoA + NADH + H+ (R09097, EC 1.2.1.87). Catalysed by acetaldehyde/propanal dehydrogenase: CNE_2c05410.

[Reaction sequence 2]
1. Benzoate => (1R,6S)-1,6-Dihydroxycyclohexa-2,4-diene-1-carboxylate. Benzoate + NADH + H+ + Oxygen <=> (1R,6S)-1,6-Dihydroxycyclohexa-2,4-diene-1-carboxylate + NAD+ (R05621, EC 1.14.12.10). Catalysed by benzoate/toluate 1,2-dioxygenase subunit alpha: benA (CNE_1c19330); benzoate/toluate 1,2-dioxygenase subunit beta: benB (CNE_1c19320); benzoate/toluate 1,2-dioxygenase reductase component: mmoC (CNE_1c17790), benC (CNE_1c19310).
2. (1R,6S)-1,6-Dihydroxycyclohexa-2,4-diene-1-carboxylate => Catechol. (1R,6S)-1,6-Dihydroxycyclohexa-2,4-diene-1-carboxylate + NAD+ <=> Catechol + NADH + CO2 + H+ (R00813, EC 1.3.1.25). Catalysed by dihydroxycyclohexadiene carboxylate dehydrogenase: benD (CNE_1c19300).
3. New starting compound: Toluate => cis-1,2-Dihydroxy-4-methylcyclohexa-3,5-diene-1-carboxylate. Toluate + Oxygen + NADH + H+ <=> cis-1,2-Dihydroxy-4-methylcyclohexa-3,5-diene-1-carboxylate + NAD+ (R05290, EC 1.14.12.-). Catalysed by benzoate/toluate 1,2-dioxygenase subunit alpha: benA; benzoate/toluate 1,2-dioxygenase subunit beta: benB; benzoate/toluate 1,2-dioxygenase reductase component: mmoC, benC.
4. cis-1,2-Dihydroxy-4-methylcyclohexa-3,5-diene-1-carboxylate => 4-Methylcatechol. cis-1,2-Dihydroxy-4-methylcyclohexa-3,5-diene-1-carboxylate + NAD+ <=> 4-Methylcatechol + CO2 + NADH + H+ (R05292, EC 1.3.1.67). Catalysed by dihydroxycyclohexadiene carboxylate dehydrogenase: benD.
5. New starting compound: o-Toluate => 1,2-Dihydroxy-6-methylcyclohexa-3,5-dienecarboxylate. o-Toluate + Oxygen + NADH + H+ <=> 1,2-Dihydroxy-6-methylcyclohexa-3,5-dienecarboxylate + NAD+ (R05428, EC 1.14.12.-). Catalysed by benzoate/toluate 1,2-dioxygenase subunit alpha: benA; benzoate/toluate 1,2-dioxygenase subunit beta: benB; benzoate/toluate 1,2-dioxygenase reductase component: mmoC, benC.
6. 1,2-Dihydroxy-6-methylcyclohexa-3,5-dienecarboxylate => 2,3-Dihydroxytoluene. 1,2-Dihydroxy-6-methylcyclohexa-3,5-dienecarboxylate + NAD+ <=> 2,3-Dihydroxytoluene + NADH + CO2 + H+ (R05314, EC 1.3.1.68). Catalysed by dihydroxycyclohexadiene carboxylate dehydrogenase: benD.
7. New starting compound: m-Methylbenzoate => 1,6-Dihydroxy-5-methylcyclohexa-2,4-dienecarboxylate. m-Methylbenzoate + NADH + Oxygen + H+ <=> 1,6-Dihydroxy-5-methylcyclohexa-2,4-dienecarboxylate + NAD+ (R05665, EC 1.14.12.-). Catalysed by benzoate/toluate 1,2-dioxygenase subunit alpha: benA; benzoate/toluate 1,2-dioxygenase subunit beta: benB; benzoate/toluate 1,2-dioxygenase reductase component: mmoC, benC.
8. 1,6-Dihydroxy-5-methylcyclohexa-2,4-dienecarboxylate => 2,3-Dihydroxytoluene. 1,6-Dihydroxy-5-methylcyclohexa-2,4-dienecarboxylate + NAD+ <=> 2,3-Dihydroxytoluene + CO2 + NADH + H+ (R05309, EC 1.3.1.-). Catalysed by dihydroxycyclohexadiene carboxylate dehydrogenase: benD.

[Reaction sequence 3 (genes listed for only part of it)]
1. trans-Cinnamate => cis-3-(3-Carboxyethenyl)-3,5-cyclohexadiene-1,2-diol. trans-Cinnamate + Oxygen + NADH + H+ <=> cis-3-(3-Carboxyethenyl)-3,5-cyclohexadiene-1,2-diol + NAD+ (R06783, EC 1.14.12.19). Catalysed by 3-phenylpropionate/trans-cinnamate dioxygenase ferredoxin reductase component: CNE_1c16380, bedA (CNE_1c17570), hcaD (CNE_2c07500), thcD (CNE_BB1p12720); 3-phenylpropionate/trans-cinnamate dioxygenase ferredoxin component: CNE_2c07510, sufR (CNE_2c15200).
2. cis-3-(3-Carboxyethenyl)-3,5-cyclohexadiene-1,2-diol => trans-2,3-Dihydroxycinnamate. Reaction R06785. No gene is listed for this step.
3. From the substrate of step 1: trans-Cinnamate => trans-3-Hydroxycinnamate. Reaction R06781. No gene is listed for this step.
4. trans-3-Hydroxycinnamate => trans-2,3-Dihydroxycinnamate. trans-3-Hydroxycinnamate + Oxygen + NADH + H+ <=> trans-2,3-Dihydroxycinnamate + H2O + NAD+ (R06787, EC 1.14.13.127). Catalysed by 3-(3-hydroxy-phenyl)propionate hydroxylase: mhpA1 (CNE_2c15470), mhpA2 (CNE_2c24670), mhpA (CNE_BB1p14220).
5. trans-2,3-Dihydroxycinnamate => 2-Hydroxy-6-ketononatrienedioate. trans-2,3-Dihydroxycinnamate + Oxygen <=> 2-Hydroxy-6-ketononatrienedioate (R06788, EC 1.13.11.16). Catalysed by 2,3-dihydroxyphenylpropionate 1,2-dioxygenase: mhpB (CNE_1c17850).
6. 2-Hydroxy-6-ketononatrienedioate => 2-Hydroxy-2,4-pentadienoate. 2-Hydroxy-6-ketononatrienedioate + H2O <=> 2-Hydroxy-2,4-pentadienoate + Fumarate (R06789, EC 3.7.1.14). Catalysed by 2-hydroxy-6-oxonona-2,4-dienedioate hydrolase: mhpC (CNE_1c17890).
7. 2-Hydroxy-2,4-pentadienoate => 4-Hydroxy-2-oxopentanoate. Reaction R02601 (mhpD2, CNE_2c11350, mhpD, xylJ2, xylJ1), as in step 5 of reaction sequence 1.
8. 4-Hydroxy-2-oxopentanoate => Acetaldehyde. Reaction R00750 (CNE_1c17880, mhpE, CNE_BB1p11950, CNE_BB1p13240, bpHI), as in step 6 of reaction sequence 1.
9. Acetaldehyde => Acetyl-CoA. Reaction R00228 (CNE_1c17870, mhpF, mhpF1, mhpF2, CNE_2c05410), as in step 7 of reaction sequence 1.

[Reaction sequence 4]
1. Catechol => cis,cis-Muconate. Catechol + Oxygen <=> cis,cis-Muconate (R00817, EC 1.13.11.1). Catalysed by catechol 1,2-dioxygenase: catA1 (CNE_1c17610), catA2 (CNE_1c19340), catA (CNE_BB1p12410), pcaH1 (CNE_BB2p00480), pcaH2 (CNE_BB2p02630).
2. cis,cis-Muconate <=> (S)-5-Oxo-2,5-dihydrofuran-2-acetate (R06989, EC 5.5.1.1). Catalysed by muconate cycloisomerase: catB (CNE_1c19360), catB (CNE_2c04820).
3. (S)-5-Oxo-2,5-dihydrofuran-2-acetate <=> 2-Oxo-2,3-dihydrofuran-5-acetate (R06990, EC 5.3.3.4). Catalysed by muconolactone D-isomerase: catC (CNE_1c19370), catC (CNE_2c15850), mmlJ (CNE_BB1p02710).
4. 2-Oxo-2,3-dihydrofuran-5-acetate => 3-Oxoadipate. 2-Oxo-2,3-dihydrofuran-5-acetate + H2O <=> 3-Oxoadipate (R02991, EC 3.1.1.24). Catalysed by 3-oxoadipate enol-lactonase: catD1 (CNE_1c01380), catD2 (CNE_1c19380), catD (CNE_2c15840); 3-oxoadipate enol-lactonase / 4-carboxymuconolactone decarboxylase: pcaCD (CNE_2c22560).

[Reaction sequence 5]
1. Toluene => Benzyl alcohol. Benzyl alcohol + 2 Oxidized ferredoxin + H2O <=> Toluene + Oxygen + 2 Reduced ferredoxin + 2 H+ (R02550, EC 1.14.13.-). Catalysed by toluene monooxygenase system protein A: tmoA (CNE_BB1p12360); toluene monooxygenase system protein B: tmoB (CNE_BB1p12350); toluene monooxygenase system ferredoxin subunit: tbcC (CNE_BB1p12340); toluene monooxygenase system protein D: tmoD (CNE_BB1p12330); toluene monooxygenase system protein E: tmoE (CNE_BB1p12320); toluene monooxygenase electron transfer component: tmoF (CNE_BB1p12310).
2. Benzyl alcohol => Benzaldehyde. Benzyl alcohol + NAD+ <=> Benzaldehyde + NADH + H+ (R01763, EC 1.1.1.90). Catalysed by aryl-alcohol dehydrogenase: xylB1 (CNE_BB1p08740), xylB2 (CNE_BB1p09200).
3. Benzaldehyde => Benzoate. Benzaldehyde + NAD+ + H2O <=> Benzoate + NADH + H+ (R01419, EC 1.2.1.28). Catalysed by benzaldehyde dehydrogenase (NAD): doxF (CNE_1c10580).

[Reaction sequence 6]
1. Benzene => Phenol. Benzene + Oxygen + NADH + H+ <=> Phenol + NAD+ + H2O (R10042, EC 1.14.13.244). Catalysed by phenol/toluene 2-monooxygenase (NADH) P3/A3: poxD (CNE_2c04880); phenol/toluene 2-monooxygenase (NADH) P1/A1: poxB (CNE_2c04860); phenol/toluene 2-monooxygenase (NADH) P2/A2: poxC (CNE_2c04870); phenol/toluene 2-monooxygenase (NADH) P4/A4: poxE (CNE_2c04890); phenol/toluene 2-monooxygenase (NADH) P5/A5: poxF (CNE_2c04900); phenol/toluene 2-monooxygenase (NADH) P0/A0: poxA (CNE_2c04850).
2. Phenol => Catechol. Phenol + Oxygen + NADH + H+ <=> Catechol + NAD+ + H2O (R10043, EC 1.14.13.244). Catalysed by phenol/toluene 2-monooxygenase (NADH) P3/A3: poxD; phenol/toluene 2-monooxygenase (NADH) P1/A1: poxB; phenol/toluene 2-monooxygenase (NADH) P2/A2: poxC; phenol/toluene 2-monooxygenase (NADH) P4/A4: poxE; phenol/toluene 2-monooxygenase (NADH) P5/A5: poxF; phenol/toluene 2-monooxygenase (NADH) P0/A0: poxA.

[Reaction sequence 7]
1. Phthalate => cis-4,5-Dihydroxycyclohexa-1(6),2-diene-1,2-dicarboxylate. Phthalate + Oxygen + NADH + H+ <=> cis-4,5-Dihydroxycyclohexa-1(6),2-diene-1,2-dicarboxylate + NAD+ (R03630, EC 1.14.12.7). Catalysed by phthalate 4,5-dioxygenase: pht1 (CNE_2c21230); phthalate 4,5-dioxygenase reductase component: ophA (CNE_2c21260).
2. cis-4,5-Dihydroxycyclohexa-1(6),2-diene-1,2-dicarboxylate => 4,5-Dihydroxyphthalate. cis-4,5-Dihydroxycyclohexa-1(6),2-diene-1,2-dicarboxylate + NAD+ <=> 4,5-Dihydroxyphthalate + NADH + H+ (R05275, EC 1.3.1.64). Catalysed by phthalate 4,5-cis-dihydrodiol dehydrogenase: pht2 (CNE_2c21270).
3. 4,5-Dihydroxyphthalate => 3,4-Dihydroxybenzoate. 4,5-Dihydroxyphthalate <=> 3,4-Dihydroxybenzoate + CO2 (R01635, EC 4.1.1.55). Catalysed by 4,5-dihydroxyphthalate decarboxylase: phtD (CNE_2c21240), phtD (CNE_BB2p00930).

[Reaction sequence 8 (genes listed for only part of it)]
1. p-Xylene => 4-Methylbenzyl alcohol. Reaction R05288. No gene is listed for this step.
2. 4-Methylbenzyl alcohol => p-Tolualdehyde. 4-Methylbenzyl alcohol + NAD+ <=> p-Tolualdehyde + NADH + H+ (R05282, EC 1.1.1.90). Catalysed by aryl-alcohol dehydrogenase: xylB1, xylB2.
3. p-Tolualdehyde => Toluate. p-Tolualdehyde + NADP+ + H2O <=> Toluate + NADPH + H+ (R05289, EC 1.2.1.28). Catalysed by benzaldehyde dehydrogenase (NAD): doxF.
4. New starting compound: o-Xylene => 2-Methylbenzyl alcohol. Reaction R05442. No gene is listed for this step.
5. 2-Methylbenzyl alcohol => 2-Methylbenzaldehyde. 2-Methylbenzyl alcohol + NAD+ <=> 2-Methylbenzaldehyde + NADH + H+ (R05348, EC 1.1.1.90). Catalysed by aryl-alcohol dehydrogenase: xylB1, xylB2.
6. 2-Methylbenzaldehyde => o-Toluate. 2-Methylbenzaldehyde + NADP+ + H2O <=> o-Toluate + NADPH + H+ (R05663, EC 1.2.1.28). Catalysed by benzaldehyde dehydrogenase (NAD): doxF.
7. New starting compound: m-Xylene => 3-Methylbenzyl alcohol. Reaction R05443. No gene is listed for this step.
8. 3-Methylbenzyl alcohol => 3-Methylbenzaldehyde. 3-Methylbenzyl alcohol + NAD+ <=> 3-Methylbenzaldehyde + NADH + H+ (R05347, EC 1.1.1.90). Catalysed by aryl-alcohol dehydrogenase: xylB1, xylB2.
9. 3-Methylbenzaldehyde => m-Methylbenzoate. 3-Methylbenzaldehyde + NADP+ + H2O <=> m-Methylbenzoate + NADPH + H+ (R05664, EC 1.2.1.28). Catalysed by benzaldehyde dehydrogenase (NAD): doxF.

[Further reactions]
- E-Phenylitaconyl-CoA => (2S)-[(R)-Hydroxy(phenyl)methyl]succinyl-CoA. E-Phenylitaconyl-CoA + H2O <=> (2S)-[(R)-Hydroxy(phenyl)methyl]succinyl-CoA (R05599, EC 4.2.1.180). Catalysed by (E)-benzylidenesuccinyl-CoA hydratase: caiD2 (CNE_2c18660), CNE_BB2p01290.
- Naphthalene => cis-1,2-Dihydronaphthalene-1,2-diol. Naphthalene + Oxygen + NADH + H+ <=> cis-1,2-Dihydronaphthalene-1,2-diol + NAD+ (R02968, EC 1.14.12.12). Catalysed by naphthalene 1,2-dioxygenase ferredoxin component: ndoA (CNE_1c16390), CNE_1c17590, ndoA (CNE_BB1p12680).
- 5-Carboxymethyl-2-hydroxymuconate <=> 5-Carboxy-2-oxohept-3-enedioate (R04379, EC 5.3.3.10). Catalysed by 5-carboxymethyl-2-hydroxymuconate isomerase: CNE_2c12210, CNE_BB2p02560.
- 2,3-Dihydroxy-p-cumate => 2-Hydroxy-3-carboxy-6-oxo-7-methylocta-2,4-dienoate. 2,3-Dihydroxy-p-cumate + Oxygen <=> 2-Hydroxy-3-carboxy-6-oxo-7-methylocta-2,4-dienoate (R05248, EC 1.13.11.-). Catalysed by 2,3-dihydroxy-p-cumate/2,3-dihydroxybenzoate 3,4-dioxygenase: CNE_BB1p12030, CNE_BB1p13310.
- 2-Hydroxy-3-carboxy-6-oxo-7-methylocta-2,4-dienoate => 2-Hydroxy-6-oxo-7-methylocta-2,4-dienoate. 2-Hydroxy-3-carboxy-6-oxo-7-methylocta-2,4-dienoate <=> 2-Hydroxy-6-oxo-7-methylocta-2,4-dienoate + CO2 (R05377, EC 4.1.1.-). Catalysed by HCOMODA/2-hydroxy-3-carboxy-muconic semialdehyde decarboxylase: CNE_BB1p12020, CNE_BB1p13300.
- 2-Hydroxycyclohexane-1-carbonyl-CoA => 2-Oxocyclohexane-1-carbonyl-CoA. 2-Hydroxycyclohexane-1-carbonyl-CoA + NAD+ <=> 2-Oxocyclohexane-1-carbonyl-CoA + NADH + H+ (R05582, EC 1.1.1.-). Catalysed by 2-hydroxycyclohexanecarboxyl-CoA dehydrogenase: CNE_2c16720.
- 2-Oxocyclohexane-1-carbonyl-CoA => Pimeloyl-CoA. 2-Oxocyclohexane-1-carbonyl-CoA + H2O <=> Pimeloyl-CoA (R05592, EC 3.1.2.-). Catalysed by 2-ketocyclohexanecarboxyl-CoA hydrolase: menB (CNE_2c16710).
- Succinate + 2-Hydroxy-2,4-pentadienoate => 2-Hydroxy-6-oxonona-2,4-diene-1,9-dioate. 2-Hydroxy-2,4-pentadienoate + Succinate <=> 2-Hydroxy-6-oxonona-2,4-diene-1,9-dioate + H2O (R02603, EC 3.7.1.14). Catalysed by 2-hydroxy-6-oxonona-2,4-dienedioate hydrolase: mhpC.
- 4-Methylcatechol => 3-Methyl-cis,cis-hexadienedioate. 4-Methylcatechol + Oxygen <=> 3-Methyl-cis,cis-hexadienedioate (R05299, EC 1.13.11.1). Catalysed by catechol 1,2-dioxygenase: catA1, catA2, catA, pcaH1, pcaH2.
- 3-Methyl-cis,cis-hexadienedioate <=> 3-Methylmuconolactone (R09229, EC 5.5.1.1). Catalysed by muconate cycloisomerase: catB.
- Toluate => cis-1,2-Dihydroxy-4-methylcyclohexa-3,5-diene-1-carboxylate. Toluate + Oxygen + NADPH + H+ <=> cis-1,2-Dihydroxy-4-methylcyclohexa-3,5-diene-1-carboxylate + NADP+ (R05291, EC 1.14.12.-). Catalysed by benzoate/toluate 1,2-dioxygenase subunit alpha: benA; benzoate/toluate 1,2-dioxygenase subunit beta: benB; benzoate/toluate 1,2-dioxygenase reductase component: mmoC, benC.
- cis-1,2-Dihydroxy-4-methylcyclohexa-3,5-diene-1-carboxylate => 4-Methylcatechol. cis-1,2-Dihydroxy-4-methylcyclohexa-3,5-diene-1-carboxylate + NADP+ <=> 4-Methylcatechol + CO2 + NADPH + H+ (R05293, EC 1.3.1.67). Catalysed by dihydroxycyclohexadiene carboxylate dehydrogenase: benD.
- 3,4-Dihydroxybenzoate => 3-Carboxy-cis,cis-muconate. 3,4-Dihydroxybenzoate + Oxygen <=> 3-Carboxy-cis,cis-muconate (R01631, EC 1.13.11.3). Catalysed by protocatechuate 3,4-dioxygenase, alpha subunit: pcaG (CNE_2c22580); protocatechuate 3,4-dioxygenase, beta subunit: pcaH (CNE_2c22590).
- 3-Carboxy-cis,cis-muconate => 2-Carboxy-2,5-dihydro-5-oxofuran-2-acetate. 2-Carboxy-2,5-dihydro-5-oxofuran-2-acetate <=> 3-Carboxy-cis,cis-muconate (R03307, EC 5.5.1.2). Catalysed by 3-carboxy-cis,cis-muconate cycloisomerase: CNE_2c04050, pcaB2 (CNE_2c16010), pcaB3 (CNE_2c22570).
- 2-Carboxy-2,5-dihydro-5-oxofuran-2-acetate => 2-Oxo-2,3-dihydrofuran-5-acetate. 2-Carboxy-2,5-dihydro-5-oxofuran-2-acetate <=> 2-Oxo-2,3-dihydrofuran-5-acetate + CO2 (R03470, EC 4.1.1.44). Catalysed by 4-carboxymuconolactone decarboxylase: pcaC (CNE_1c05570), clcD1 (CNE_BB1p06120); 3-oxoadipate enol-lactonase / 4-carboxymuconolactone decarboxylase: pcaCD.
- 4-Hydroxybenzoate => 3,4-Dihydroxybenzoate. 4-Hydroxybenzoate + Oxygen + NADPH + H+ <=> 3,4-Dihydroxybenzoate + NADP+ + H2O (R01298, EC 1.14.13.2). Catalysed by p-hydroxybenzoate 3-monooxygenase: pobA (CNE_2c22540), pobA (CNE_BB1p04760).
- Benzoate => (1R,6S)-1,6-Dihydroxycyclohexa-2,4-diene-1-carboxylate. Benzoate + NADPH + H+ + Oxygen <=> (1R,6S)-1,6-Dihydroxycyclohexa-2,4-diene-1-carboxylate + NADP+ (R05622, EC 1.14.12.10). Catalysed by benzoate/toluate 1,2-dioxygenase subunit alpha: benA; benzoate/toluate 1,2-dioxygenase subunit beta: benB; benzoate/toluate 1,2-dioxygenase reductase component: mmoC, benC.
- 2,3-Dihydroxytoluene => 2-Hydroxy-6-keto-2,4-heptadienoate. 2,3-Dihydroxytoluene + Oxygen <=> 2-Hydroxy-6-keto-2,4-heptadienoate (R04089, EC 1.13.11.2). Catalysed by catechol 2,3-dioxygenase: dmpB, CNE_BB2p02130.
- Toluene => o-Cresol. Toluene + Oxygen + NADH + H+ <=> o-Cresol + NAD+ + H2O (R03560, EC 1.14.13.243). Catalysed by phenol/toluene 2-monooxygenase (NADH) P3/A3: poxD; phenol/toluene 2-monooxygenase (NADH) P1/A1: poxB; phenol/toluene 2-monooxygenase (NADH) P2/A2: poxC; phenol/toluene 2-monooxygenase (NADH) P4/A4: poxE; phenol/toluene 2-monooxygenase (NADH) P5/A5: poxF; phenol/toluene 2-monooxygenase (NADH) P0/A0: poxA.
- o-Cresol => 2,3-Dihydroxytoluene. o-Cresol + Oxygen + NADH + H+ <=> 2,3-Dihydroxytoluene + NAD+ + H2O (R03608, EC 1.14.13.243). Catalysed by phenol/toluene 2-monooxygenase (NADH) P3/A3: poxD; phenol/toluene 2-monooxygenase (NADH) P1/A1: poxB; phenol/toluene 2-monooxygenase (NADH) P2/A2: poxC; phenol/toluene 2-monooxygenase (NADH) P4/A4: poxE; phenol/toluene 2-monooxygenase (NADH) P5/A5: poxF; phenol/toluene 2-monooxygenase (NADH) P0/A0: poxA.
- Toluene => 3-Cresol. Toluene + Oxygen + NADPH + H+ <=> 3-Cresol + NADP+ + H2O (R03562, EC 1.14.13.-). Catalysed by toluene monooxygenase system protein A: tmoA; toluene monooxygenase system protein B: tmoB; toluene monooxygenase system ferredoxin subunit: tbcC; toluene monooxygenase system protein D: tmoD; toluene monooxygenase system protein E: tmoE; toluene monooxygenase electron transfer component: tmoF.
- 3-Hydroxybenzaldehyde => 3-Hydroxybenzoate. 3-Hydroxybenzaldehyde + NAD+ + H2O <=> 3-Hydroxybenzoate + NADH + H+ (R07667, EC 1.2.1.28). Catalysed by benzaldehyde dehydrogenase (NAD): doxF.
- Toluene => 4-Cresol. Toluene + NADH + H+ + Oxygen <=> 4-Cresol + NAD+ + H2O (R05666, EC 1.14.13.236). Catalysed by toluene monooxygenase system protein A: tmoA; toluene monooxygenase system protein B: tmoB; toluene monooxygenase system ferredoxin subunit: tbcC; toluene monooxygenase system protein D: tmoD; toluene monooxygenase system protein E: tmoE; toluene monooxygenase electron transfer component: tmoF.
- Phenol => 4-Hydroxybenzoate. 4-Hydroxybenzoate <=> Phenol + CO2 (R01238, EC 4.1.1.61). Catalysed by flavin prenyltransferase: ubiX (CNE_1c32810).
- epsilon-Caprolactone => 6-Hydroxyhexanoic acid. epsilon-Caprolactone + H2O <=> 6-Hydroxyhexanoic acid (R03751, EC 3.1.1.17). Catalysed by gluconolactonase: gnl (CNE_2c03890).
- 4-Hydroxyphenylacetate => 3,4-Dihydroxyphenylacetate. 4-Hydroxyphenylacetate + Oxygen + NADH + H+ <=> 3,4-Dihydroxyphenylacetate + NAD+ + H2O (R02698, EC 1.14.14.9). Catalysed by 4-hydroxyphenylacetate 3-monooxygenase: hpaH (CNE_2c04450).
- 3,4-Dihydroxy-9,10-secoandrosta-1,3,5(10)-triene-9,17-dione => 3-Hydroxy-5,9,17-trioxo-4,5:9,10-disecoandrosta-1(10),2-dien-4-oate. 3,4-Dihydroxy-9,10-secoandrosta-1,3,5(10)-triene-9,17-dione + Oxygen <=> 3-Hydroxy-5,9,17-trioxo-4,5:9,10-disecoandrosta-1(10),2-dien-4-oate (R04597, EC 1.13.11.25). Catalysed by 3,4-dihydroxy-9,10-secoandrosta-1,3,5(10)-triene-9,17-dione 4,5-dioxygenase: bphC (CNE_2c06010).
- 3-Hydroxy-5,9,17-trioxo-4,5:9,10-disecoandrosta-1(10),2-dien-4-oate => 3-[(3aS,4S,7aS)-7a-Methyl-1,5-dioxo-octahydro-1H-inden-4-yl]propanoate. 3-Hydroxy-5,9,17-trioxo-4,5:9,10-disecoandrosta-1(10),2-dien-4-oate + H2O <=> 3-[(3aS,4S,7aS)-7a-Methyl-1,5-dioxo-octahydro-1H-inden-4-yl]propanoate + (2Z,4Z)-2-Hydroxyhexa-2,4-dienoate (R09883, EC 3.7.1.17). Catalysed by 4,5:9,10-diseco-3-hydroxy-5,9,17-trioxoandrosta-1(10),2-diene-4-oate hydrolase: fabG2 (CNE_2c05450).
- 3-Vinylcatechol => 2-Hydroxy-6-oxoocta-2,4,7-trienoate. 3-Vinylcatechol + Oxygen <=> 2-Hydroxy-6-oxoocta-2,4,7-trienoate (R05404, EC 1.13.11.2). Catalysed by catechol 2,3-dioxygenase: dmpB, CNE_BB2p02130.
- 2,4-Dichlorophenol => 3,5-Dichlorocatechol. 2,4-Dichlorophenol + Oxygen + NADPH + H+ <=> 3,5-Dichlorocatechol + NADP+ + H2O (R03997, EC 1.14.13.20). Catalysed by 2,4-dichlorophenol 6-monooxygenase: tfdB (CNE_BB2p00380).
- 2-Chloromaleylacetate => 2-Maleylacetate. 2-Chloromaleylacetate + NADH <=> 2-Maleylacetate + NAD+ + Cl- (R05355, EC 1.3.1.32). Catalysed by maleylacetate reductase: CNE_BB1p02790, CNE_BB1p03060, tftE1 (CNE_BB1p03480), tftE2 (CNE_BB1p12890), tftE (CNE_BB2p00140).
- 4-Chlorophenol => 4-Chlorocatechol. 4-Chlorophenol + Oxygen + NADPH + H+ <=> 4-Chlorocatechol + NADP+ + H2O (R05441, EC 1.14.13.20). Catalysed by 2,4-dichlorophenol 6-monooxygenase: tfdB.
- 3-(3-Hydroxyphenyl)propanoic acid => 3-(2,3-Dihydroxyphenyl)propanoate. 3-(3-Hydroxyphenyl)propanoic acid + Oxygen + NADH + H+ <=> 3-(2,3-Dihydroxyphenyl)propanoate + H2O + NAD+ (R06786, EC 1.14.13.127). Catalysed by 3-(3-hydroxy-phenyl)propionate hydroxylase: mhpA1, mhpA2, mhpA.
- 3-(2,3-Dihydroxyphenyl)propanoate => 2-Hydroxy-6-oxonona-2,4-diene-1,9-dioate. 3-(2,3-Dihydroxyphenyl)propanoate + Oxygen <=> 2-Hydroxy-6-oxonona-2,4-diene-1,9-dioate (R04376, EC 1.13.11.16). Catalysed by 2,3-dihydroxyphenylpropionate 1,2-dioxygenase: mhpB.
- Phenylpropanoate => cis-3-(Carboxy-ethyl)-3,5-cyclo-hexadiene-1,2-diol. Phenylpropanoate + Oxygen + NADH + H+ <=> cis-3-(Carboxy-ethyl)-3,5-cyclo-hexadiene-1,2-diol + NAD+ (R06782, EC 1.14.12.19). Catalysed by 3-phenylpropionate/trans-cinnamate dioxygenase ferredoxin reductase component: CNE_1c16380, bedA, hcaD, thcD; 3-phenylpropionate/trans-cinnamate dioxygenase ferredoxin component: CNE_2c07510, sufR.
- 1-Methylnaphthalene => cis-1,2-Dihydroxy-1,2-dihydro-8-methylnaphthalene. 1-Methylnaphthalene + Oxygen + NADH + H+ <=> cis-1,2-Dihydroxy-1,2-dihydro-8-methylnaphthalene + NAD+ (R06909, EC 1.14.12.12). Catalysed by naphthalene 1,2-dioxygenase ferredoxin component: ndoA, CNE_1c17590.
- 1-Hydroxymethylnaphthalene => 1-Naphthaldehyde. 1-Hydroxymethylnaphthalene + NAD+ <=> 1-Naphthaldehyde + NADH + H+ (R06917, EC 1.1.1.1). Catalysed by S-(hydroxymethyl)glutathione dehydrogenase / alcohol dehydrogenase: flhA (CNE_1c00190), flhA2 (CNE_2c11700), flhA (CNE_BB1p12270); alcohol dehydrogenase, propanol-preferring: adhA (CNE_2c13630); alcohol dehydrogenase: mdh2 (CNE_2c13570).
- (2-Naphthyl)methanol => 2-Naphthaldehyde. (2-Naphthyl)methanol + NAD+ <=> 2-Naphthaldehyde + NADH + H+ (R06927, EC 1.1.1.1). Catalysed by S-(hydroxymethyl)glutathione dehydrogenase / alcohol dehydrogenase: flhA, flhA2; alcohol dehydrogenase, propanol-preferring: adhA; alcohol dehydrogenase: mdh2.
- Nitrobenzene => Catechol. Nitrobenzene + Oxygen + NADH + H+ <=> Catechol + Nitrite + NAD+ (R07706, EC 1.14.12.23). Catalysed by naphthalene 1,2-dioxygenase ferredoxin component: ndoA, CNE_1c17590.
- 2-Bromomaleylacetate => 2-Maleylacetate. 2-Bromomaleylacetate + NADH + H+ <=> 2-Maleylacetate + NAD+ + Bromide (R07781, EC 1.3.1.32). Catalysed by maleylacetate reductase: CNE_BB1p02790, CNE_BB1p03060, tftE1, tftE2, tftE.
- 2-Fluorobenzoate => 6-Fluorocyclohexadiene-cis,cis-1,2-diol-1-carboxylate. 2-Fluorobenzoate + NADH + H+ + Oxygen <=> 6-Fluorocyclohexadiene-cis,cis-1,2-diol-1-carboxylate + NAD+ (R08101, EC 1.14.12.10). Catalysed by benzoate/toluate 1,2-dioxygenase subunit alpha: benA; benzoate/toluate 1,2-dioxygenase subunit beta: benB; benzoate/toluate 1,2-dioxygenase reductase component: mmoC, benC.
- 3-Fluorobenzoate => 5-Fluorocyclohexadiene-cis,cis-1,2-diol-1-carboxylate. 3-Fluorobenzoate + NADH + H+ + Oxygen <=> 5-Fluorocyclohexadiene-cis,cis-1,2-diol-1-carboxylate + NAD+ (R08109, EC 1.14.12.10). Catalysed by benzoate/toluate 1,2-dioxygenase subunit alpha: benA; benzoate/toluate 1,2-dioxygenase subunit beta: benB; benzoate/toluate 1,2-dioxygenase reductase component: mmoC, benC.
- 5-Fluorocyclohexadiene-cis,cis-1,2-diol-1-carboxylate => 4-Fluorocatechol. 5-Fluorocyclohexadiene-cis,cis-1,2-diol-1-carboxylate + NAD+ <=> 4-Fluorocatechol + NADH + CO2 + H+ (R08112, EC 1.3.1.25). Catalysed by dihydroxycyclohexadiene carboxylate dehydrogenase: benD.
- 4-Fluorobenzoate => 4-Fluorocyclohexadiene-cis,cis-1,2-diol-1-carboxylate. 4-Fluorobenzoate + NADH + H+ + Oxygen <=> 4-Fluorocyclohexadiene-cis,cis-1,2-diol-1-carboxylate + NAD+ (R08110, EC 1.14.12.10). Catalysed by benzoate/toluate 1,2-dioxygenase subunit alpha: benA; benzoate/toluate 1,2-dioxygenase subunit beta: benB; benzoate/toluate 1,2-dioxygenase reductase component: mmoC, benC.
- 4-Fluorocyclohexadiene-cis,cis-1,2-diol-1-carboxylate => 4-Fluorocatechol. 4-Fluorocyclohexadiene-cis,cis-1,2-diol-1-carboxylate + NAD+ <=> 4-Fluorocatechol + NADH + CO2 + H+ (R08113, EC 1.3.1.25). Catalysed by dihydroxycyclohexadiene carboxylate dehydrogenase: benD.
- 2,4-Dinitrotoluene => 4-Methyl-5-nitrocatechol. 2,4-Dinitrotoluene + NADH + Oxygen + H+ <=> 4-Methyl-5-nitrocatechol + NAD+ + Nitrite (R09233, EC 1.14.12.24). Catalysed by naphthalene 1,2-dioxygenase ferredoxin component: ndoA, CNE_1c17590.

The pathway described above: Degradation of aromatic compounds - Cupriavidus necator N-1
KEGG pathway cnc01220
Class: Pathway map

[Modules complete in this genome]
- Trans-cinnamate degradation, trans-cinnamate => acetyl-CoA (M00545)
- Benzene degradation, benzene => catechol (M00548)
- Toluene degradation, toluene => benzoate (M00538)
- Benzoate degradation, benzoate => catechol / methylbenzoate => methylcatechol (M00551)
- Catechol ortho-cleavage, catechol => 3-oxoadipate (M00568)
- Catechol meta-cleavage, catechol => acetyl-CoA / 4-methylcatechol => propanoyl-CoA (M00569)
- Phthalate degradation, phthalate => protocatechuate (M00623)
